blankName (saracardoso/Metabolic_Models): Glycerophospholipid metabolism
Organism: Homo sapiens
94 reactions and 109 genes.

1. MAR00448, EC 2.7.1.30
   ATP + glycerol → ADP + H+ + sn-glycerol-3-phosphate  (mitochondria)
   Genes: GK5 or GK2 or GK or GK3
   Evidence: PMID 6316940
   KEGG R00847; MetaNetX MNXR100348 Closed in the default model.

2. MAR00579, EC 2.3.1.15
   sn-glycerol-3-phosphate + acyl-CoA pool → CoA + 1-acylglycerol-3P pool  (mitochondria)
   Genes: GPAM or GPAT3 or GPAT4 or GPAT2
   Evidence: PMID 12573444, 17170135, 17389595
   KEGG R00851

3. MAR00580, EC 2.3.1.51
   1-acylglycerol-3P pool + acyl-CoA pool → CoA + phosphatidate-CL pool  (mitochondria)
   Genes: ABHD5 or AGPAT4 or MBOAT2 or AGPAT5 or AGPAT3 or AGPAT2 or MBOAT1 or LCLAT1 or AGPAT1
   Evidence: PMID 16620771
   KEGG R02241

4. MAR00581, EC 2.7.7.41
   CTP + H+ + phosphatidate-CL pool → CDP-diacylglycerol-CL pool + PPi  (mitochondria)
   Genes: CDS2 or CDS1
   Evidence: PMID 1330695, 9115637

5. MAR00582, EC 2.7.8.5
   CDP-diacylglycerol-CL pool + sn-glycerol-3-phosphate → CMP + H+ + PGP-CL pool  (mitochondria)
   Genes: PGS1
   Evidence: PMID 10799718, 12531542, 566612 Closed in the default model.

6. MAR00584, EC 3.1.3.27
   H2O + PGP-CL pool → PG-CL pool + Pi  (mitochondria)
   Evidence: PMID 10799718, 12531542, 566612 Closed in the default model.

7. MAR00586, EC 2.7.8.-
   CDP-diacylglycerol-CL pool + PG-CL pool → CL pool + CMP + H+  (mitochondria)
   Genes: CRLS1
   Evidence: PMID 10799718, 12531542, 1550861, 566612, 7833797
   KEGG R02030; MetaNetX MNXR96794 Closed in the default model.

8. MAR00481, EC 1.1.1.8
   DHAP + H+ + NADH → NAD+ + sn-glycerol-3-phosphate  (peroxisome)
   Genes: GPD1L or GPD1
   Evidence: PMID 17045662, 7772607
   KEGG R00842; MetaNetX MNXR99876 Closed in the default model.

9. MAR00589, EC 2.3.1.51
   1-acylglycerol-3P pool + acyl-CoA pool → CoA + phosphatidate-LD-PC pool  (cytosol)
   Genes: ABHD5 or AGPAT4 or MBOAT2 or AGPAT5 or AGPAT3 or AGPAT2 or MBOAT1 or LCLAT1 or AGPAT1
   Evidence: PMID 16620771
   KEGG R02241 Closed in the default model.

10. MAR00597, EC 3.1.3.4
   H2O + phosphatidate-LD-PC pool → 1,2-diacylglycerol-LD-PC pool + Pi  (cytosol)
   Genes: PLPP1 or LPIN2 or PLPPR2 or PLPPR4 or PLPPR3 or LPIN3 or LPIN1 or PLPP2 or PLPP5 or PLPP3 or PLPP4
   Evidence: PMID 8403799, 9370313
   KEGG R02239 Closed in the default model.

11. MAR00625, EC 2.7.8.2
   1,2-diacylglycerol-LD-PC pool + CDP-choline → CMP + H+ + PC-LD pool  (cytosol)
   Genes: CHPT1 or CEPT1
   Evidence: PMID 3029085, 6295501
   MetaNetX MNXR96592

12. MAR00623, EC 2.7.8.29
   PC-LD pool + serine → choline + PS-LD pool  (cytosol)
   Genes: PTDSS1
   Evidence: PMID 10718344, 10600531
   KEGG R07377

13. MAR00636, EC 2.7.1.32
   ATP + choline → ADP + H+ + phosphocholine  (cytosol)
   Genes: CHKB or CHKA
   Evidence: PMID 11964179, 1618328, 199433, 9370318
   Rhea 12838, 12837; KEGG R01021; MetaNetX MNXR96702

14. MAR00638, EC 2.7.7.15
   CTP + H+ + phosphocholine → CDP-choline + PPi  (cytosol)
   Genes: PCYT1B or PCYT1A
   Evidence: PMID 10480912, 2557076, 8385107, 9593753
   Rhea 18998, 18997; KEGG R01890; MetaNetX MNXR96686

15. MAR00468, EC 2.7.8.2
   1,2-diacylglycerol-bile-PC pool + CDP-choline → bile-PC pool + CMP + H+  (cytosol)
   Genes: CHPT1 or CEPT1
   Evidence: PMID 3029085, 6295501
   MetaNetX MNXR96592 Closed in the default model.

16. MAR08424, EC 3.1.3.75
   H2O + phosphocholine → choline + Pi  (cytosol)
   Genes: PHOSPHO1
   Rhea 10493, 10492; KEGG R06871; MetaNetX MNXR96686 Closed in the default model.

17. MAR00640, EC 2.3.1.6
   acetyl-CoA + choline → acetylcholine + CoA  (cytosol)
   Genes: CHAT
   Rhea 18822, 18821; KEGG R01023; MetaNetX MNXR96666 Closed in the default model.

18. MAR00641, EC 3.1.1.7, 3.1.1.8
   acetylcholine + H2O → acetate + choline + H+  (cytosol)
   Genes: ACHE or BCHE
   Rhea 17562, 17561; KEGG R01026 Closed in the default model.

19. MAR00627, EC 4.1.1.65
   H+ + PS-LD pool → CO2 + PE-LD pool  (cytosol)
   Genes: PISD
   KEGG R02055

20. MAR00622, EC 2.7.8.29
   PE-LD pool + serine → ethanolamine + PS-LD pool  (cytosol)
   Genes: PTDSS2
   Evidence: PMID 15052332
   KEGG R07376; MetaNetX MNXR103291

21. MAR00647, EC 4.3.1.7
   ethanolamine → acetaldehyde + H+ + NH3  (cytosol)
   KEGG R00749; MetaNetX MNXR97968 Closed in the default model.

22. MAR00648, EC 2.7.1.82
   ATP + ethanolamine → ADP + ethanolamine-phosphate + H+  (cytosol)
   Genes: CHKB or CHKA or ETNK1 or ETNK2
   Evidence: PMID 216713, 9370318
   KEGG R01468; MetaNetX MNXR97969

23. MAR00649, EC 3.1.3.75
   ethanolamine-phosphate + H2O → ethanolamine + Pi  (cytosol)
   Genes: PHOSPHO1
   Evidence: PMID 14983068
   KEGG R06870; MetaNetX MNXR97976 Closed in the default model.

24. MAR00651, EC 2.7.7.14
   CTP + ethanolamine-phosphate + H+ → CDP-ethanolamine + PPi  (cytosol)
   Genes: PCYT2
   Evidence: PMID 8385107
   Rhea 24593, 24592; KEGG R02038; MetaNetX MNXR102498

25. MAR00614, EC 2.7.8.1
   1,2-diacylglycerol-LD-PE pool + CDP-ethanolamine → CMP + H+ + PE-LD pool  (cytosol)
   Genes: CEPT1 or SELENOI
   Evidence: PMID 17132865
   KEGG R02057; MetaNetX MNXR96611

26. MAR00642, EC 3.1.4.4
   H2O + PE-LD pool → ethanolamine + H+ + phosphatidate-LD-PE pool  (cytosol)
   Genes: PLD1 or PLD3 or PLD2 or PLD4
   Evidence: PMID 1869526
   KEGG R02051 Closed in the default model.

27. MAR00598, EC 3.1.3.4
   H2O + phosphatidate-LD-PE pool → 1,2-diacylglycerol-LD-PE pool + Pi  (cytosol)
   Genes: PLPP1 or LPIN2 or PLPPR2 or PLPPR4 or PLPPR3 or LPIN3 or LPIN1 or PLPP2 or PLPP5 or PLPP3 or PLPP4
   Evidence: PMID 8403799, 9370313
   KEGG R02239

28. MAR00643, EC 3.1.1.4
   H2O + PE-LD pool → 1-acyl-PE pool + H+ + fatty acid pool  (cytosol)
   Genes: PLA2G10 or PLA2G3 or PLA2G4C or PLA2G4A or PLA2G2D or PLA2G12A or PLA2G5 or PLA2G12B or PLA2G2F or PLA2G4D or PLB1 or PLA2G4F or JMJD7-PLA2G4B or PLA2G1B or PLAAT3 or PLA2G6 or PLA2G2C or PLA2G4E or PLA2G2A or PLA2G2E or PLA2G4B
   KEGG R02053

29. MAR00644, EC 2.3.1.23
   1-acyl-PE pool + acyl-CoA pool → CoA + PE-LD pool  (cytosol)
   Genes: LPCAT2 or LPCAT3 or LPCAT1 or LPCAT4
   KEGG R04480; MetaNetX MNXR108914 Closed in the default model.

30. MAR00653, EC 2.1.1.17
   PE-LD pool + SAM → H+ + PE-NME-LD pool + SAH  (cytosol)
   Genes: PEMT
   KEGG R02056; MetaNetX MNXR107293 Closed in the default model.

31. MAR00654, EC 2.1.1.17
   PE-NME-LD pool + SAM → H+ + PPE-NME2-LD pool + SAH  (cytosol)
   Genes: PEMT
   Evidence: PMID 12431977
   KEGG R03424; MetaNetX MNXR103445 Closed in the default model.

32. MAR00657, EC 2.1.1.17
   PPE-NME2-LD pool + SAM → H+ + PC-LD pool + SAH  (cytosol)
   Genes: PEMT
   Evidence: PMID 12431977
   KEGG R01320; MetaNetX MNXR103938 Closed in the default model.

33. MAR00629, EC 3.1.4.4
   H2O + PC-LD pool → choline + H+ + phosphatidate-LD-PC pool  (cytosol)
   Genes: PLD1 or PLD3 or PLD2 or PLD4 or PLD6
   Evidence: PMID 10425394, 10818442, 1869526
   KEGG R01310 Closed in the default model.

34. MAR00630, EC 3.1.1.4
   H2O + PC-LD pool → 2-lysolecithin pool + H+ + fatty acid pool  (cytosol)
   Genes: PLA2G10 or PLA2G3 or PLA2G4C or PLA2G4A or PLA2G2D or PLA2G12A or PLA2G5 or PLA2G12B or PLA2G2F or PLA2G4D or PLB1 or PLA2G4F or JMJD7-PLA2G4B or PLA2G1B or PLAAT3 or PLA2G6 or PLA2G2C or PLA2G4E or PLA2G2A or PLA2G2E or PLA2G4B
   Evidence: PMID 11275266, 14744027, 7356635
   KEGG R01315 Closed in the default model.

35. MAR00632, EC 2.3.1.23
   2-lysolecithin pool + acyl-CoA pool → CoA + PC-LD pool  (cytosol)
   Genes: LPCAT2 or LPCAT3 or LPCAT1 or LPCAT4
   KEGG R01318; MetaNetX MNXR106921

36. MAR00634, EC 2.3.1.43
   cholesterol + PC-LD pool → 2-lysolecithin pool + cholesterol-ester pool  (cytosol)
   Genes: LCAT
   Evidence: PMID 4335615, 4340992, 9829992
   KEGG R02114; MetaNetX MNXR107314, MNXR124321 Closed in the default model.

37. MAR00633, EC 3.1.1.5
   2-lysolecithin pool + H2O → H+ + sn-glycerol-3-PC + fatty acid pool  (cytosol)
   Genes: LYPLA2 or PNPLA6 or PLA2G15 or LGALS13 or CLC or PLA2G4A or LYPLA1 or PNPLA7 or PNPLA8 or PLB1 or ASPG or CLCF1
   KEGG R02746 Closed in the default model.

38. MAR00635, EC 3.1.4.2
   H2O + sn-glycerol-3-PC → choline + H+ + sn-glycerol-3-phosphate  (cytosol)
   Genes: GPCPD1
   KEGG R01030

39. MAR00483, EC 1.1.5.3
   sn-glycerol-3-phosphate [cytosol] + ubiquinone [mitochondria] → DHAP [cytosol] + ubiquinol [mitochondria]
   Genes: GPD2
   Evidence: PMID 11955283, 2115809, 2923620, 3338458, 340460, 8401296, 8549872, 8579375, 9171333, 9244403, 9559543
   KEGG R00849; MetaNetX MNXR106713

40. MAR00478, EC 1.1.1.94
   DHAP + H+ + NADPH → NADP+ + sn-glycerol-3-phosphate  (cytosol)
   Genes: GPD1
   Evidence: PMID 16460752
   Rhea 11094, 11092; KEGG R00844; MetaNetX MNXR99876 Closed in the default model.

41. MAR00482, EC 1.1.5.3
   FAD + sn-glycerol-3-phosphate → DHAP + FADH2  (cytosol)
   Genes: GPD2
   KEGG R00848; MetaNetX MNXR99875

42. MAR00479, EC 1.1.1.8
   DHAP + H+ + NADH → NAD+ + sn-glycerol-3-phosphate  (cytosol)
   Genes: GPD1L or GPD1
   Evidence: PMID 17045662, 7772607
   KEGG R00842; MetaNetX MNXR99876 Closed in the default model.

43. Phosphatidyl-CMP: Glycerophosphate Phosphatidyltransferase (MAR01615), EC 2.7.8.11
   sn-glycerol-3-phosphate + CDP-diacylglycerol-CL pool → CMP + H+ + PGP-CL pool  (cytosol)
   Genes: PGS1
   Evidence: PMID 10799718
   MetaNetX MNXR102578

44. Phosphatidylglycerol Phosphate Phosphatase (Homo Sapiens) (MAR01612), EC 3.1.3.27
   H2O + PGP-CL pool → Pi + PG-CL pool  (cytosol)
   Genes: PTPMT1
   Evidence: PMID 10799718
   MetaNetX MNXR102585

45. Cardiolipin Synthase (Homo Sapiens) (MAR00129), EC 2.3.1.21
   PG-CL pool + CDP-diacylglycerol-CL pool → CL pool + CMP + H+  (cytosol)
   Genes: CRLS1
   Evidence: PMID 10799718
   MetaNetX MNXR96795

46. MAR09805, EC 3.1.4.38
   H2O + sn-glycerol-3-PC → glycerol + H+ + phosphocholine  (cytosol)
   Genes: ENPP6
   KEGG R02591; MetaNetX MNXR107601 Closed in the default model.

47. MAR00450, EC 2.7.1.30
   ATP + glycerol → ADP + H+ + sn-glycerol-3-phosphate  (cytosol)
   Genes: GK5 or GK2 or GK or GK3
   Evidence: PMID 15845384, 6316940
   KEGG R00847; MetaNetX MNXR100348 Closed in the default model.

48. Glycerophosphocholine Phosphodiesterase (MAR09951), EC 3.1.4.2
   H2O + sn-glycerol-3-PC → choline + H+ + Glycerol 2-Phosphate  (cytosol)
   Genes: GPCPD1
   Evidence: PMID 182119, 3829393

49. MAR07597
   alkyl-glycerone-3-phosphate + 2 H+ + NADPH + fatty acid pool → 2-acyl-1-alkyl-sn-glycero-3-phosphate + H2O + NADP+  (cytosol)
   MetaNetX MNXR95541 Closed in the default model.

50. MAR00645, EC 3.1.1.5
   1-acyl-PE pool + H2O → H+ + sn-glycerol-3-PE + fatty acid pool  (cytosol)
   Genes: LYPLA2 or PNPLA6 or PLA2G15 or LGALS13 or CLC or PLA2G4A or LYPLA1 or PNPLA7 or PNPLA8 or PLB1 or ASPG or CLCF1
   KEGG R03416

51. MAR00646, EC 3.1.4.2
   H2O + sn-glycerol-3-PE → ethanolamine + H+ + sn-glycerol-3-phosphate  (cytosol)
   Genes: GPCPD1
   KEGG R01470; MetaNetX MNXR100411

52. MAR00615, EC 2.7.8.1
   1,2-diacylglycerol-LD-PS pool + CDP-ethanolamine → CMP + H+ + PE-PS-LD pool  (cytosol)
   Genes: CEPT1 or SELENOI
   Evidence: PMID 17132865
   KEGG R02057; MetaNetX MNXR96611

53. MAR00616, EC 4.1.1.65
   CO2 + PE-PS-LD pool → H+ + PS-LD pool  (cytosol)
   Genes: PISD
   Evidence: PMID 15052332, 6859873, 9211308
   KEGG R02055

54. MAR00660, EC 3.1.4.4
   H2O + PS-LD pool → H+ + phosphatidate-LD-PS pool + serine  (cytosol)
   Genes: PLD1 or PLD3 or PLD2 or PLD4
   Evidence: PMID 11182251
   MetaNetX MNXR103867 Closed in the default model.

55. MAR00599, EC 3.1.3.4
   H2O + phosphatidate-LD-PS pool → 1,2-diacylglycerol-LD-PS pool + Pi  (cytosol)
   Genes: PLPP1 or LPIN2 or PLPPR2 or PLPPR4 or PLPPR3 or LPIN3 or LPIN1 or PLPP2 or PLPP5 or PLPP3 or PLPP4
   Evidence: PMID 8403799, 9370313
   KEGG R02239

56. MAR04627, EC 2.1.1.103
   ethanolamine-phosphate + SAM → H+ + N-methylethanolamine-phosphate + SAH  (cytosol)
   Genes: CYP27A1
   Evidence: PMID 2403362
   KEGG R02037; MetaNetX MNXR105345 Closed in the default model.

57. MAR04838, EC 2.1.1.103
   N-methylethanolamine-phosphate + SAM → 2 H+ + phosphodimethylethanolamine + SAH  (cytosol)
   Genes: CYP27A1
   Evidence: PMID 2403362
   KEGG R06868; MetaNetX MNXR105385 Closed in the default model.

58. MAR04839, EC 2.1.1.103
   phosphodimethylethanolamine + SAM → phosphocholine + SAH  (cytosol)
   Genes: CYP27A1
   Evidence: PMID 2403362
   KEGG R06869; MetaNetX MNXR105386 Closed in the default model.

59. MAR00590, EC 2.3.1.51
   1-acylglycerol-3P pool + acyl-CoA pool → CoA + phosphatidate-LD-PE pool  (cytosol)
   Genes: ABHD5 or AGPAT4 or MBOAT2 or AGPAT5 or AGPAT3 or AGPAT2 or MBOAT1 or LCLAT1 or AGPAT1
   Evidence: PMID 16620771
   KEGG R02241 Closed in the default model.

60. MAR00591, EC 2.3.1.51
   1-acylglycerol-3P pool + acyl-CoA pool → CoA + phosphatidate-LD-PS pool  (cytosol)
   Genes: ABHD5 or AGPAT4 or MBOAT2 or AGPAT5 or AGPAT3 or AGPAT2 or MBOAT1 or LCLAT1 or AGPAT1
   Evidence: PMID 16620771
   KEGG R02241

61. MAR00592, EC 2.3.1.51
   1-acylglycerol-3P pool + acyl-CoA pool → CoA + phosphatidate-LD-PI pool  (cytosol)
   Genes: ABHD5 or AGPAT4 or MBOAT2 or AGPAT5 or AGPAT3 or AGPAT2 or MBOAT1 or LCLAT1 or AGPAT1
   Evidence: PMID 16620771
   KEGG R02241

62. MAR00600, EC 3.1.3.4
   H2O + phosphatidate-LD-PI pool → 1,2-diacylglycerol-LD-PI pool + Pi  (cytosol)
   Genes: PLPP1 or LPIN2 or PLPPR2 or PLPPR4 or PLPPR3 or LPIN3 or LPIN1 or PLPP2 or PLPP5 or PLPP3 or PLPP4
   Evidence: PMID 8403799, 9370313
   KEGG R02239 Closed in the default model.

63. MAR00607, EC 2.7.7.41
   CDP-diacylglycerol-LD-PI pool + PPi ⇌ CTP + H+ + phosphatidate-LD-PI pool  (cytosol)
   Genes: CDS2 or CDS1
   Evidence: PMID 1330695, 9370329
   KEGG R01799

64. Phosphatidate Cytidylyltransferase (MAR00121), EC 2.7.7.41
   CTP + H+ + phosphatidate-LD-PI pool → CDP-diacylglycerol-LD-PI pool + PPi  (cytosol)
   Genes: CDS2 or CDS1
   MetaNetX MNXR96563

65. MAR00610, EC 2.7.8.11
   CDP-diacylglycerol-LD-PI pool + inositol → CMP + H+ + PI pool  (cytosol)
   Genes: CDIPT
   Evidence: PMID 9370331
   KEGG R01802; MetaNetX MNXR96527

66. MAR00593, EC 2.3.1.51
   1-acylglycerol-3P pool + acyl-CoA pool → CoA + phosphatidate-LD-SM pool  (cytosol)
   Genes: ABHD5 or AGPAT4 or MBOAT2 or AGPAT5 or AGPAT3 or AGPAT2 or MBOAT1 or LCLAT1 or AGPAT1
   Evidence: PMID 16620771
   KEGG R02241

67. MAR00601, EC 3.1.3.4
   H2O + phosphatidate-LD-SM pool → 1,2-diacylglycerol-LD-SM pool + Pi  (cytosol)
   Genes: PLPP1 or LPIN2 or PLPPR2 or PLPPR4 or PLPPR3 or LPIN3 or LPIN1 or PLPP2 or PLPP5 or PLPP3 or PLPP4
   Evidence: PMID 8403799, 9370313
   KEGG R02239

68. MAR00594, EC 2.3.1.51
   1-acylglycerol-3P-bile-PC pool + acyl-CoA-bile-PC pool → CoA + phosphatidate-bile-PC pool  (cytosol)
   Genes: ABHD5 or AGPAT4 or MBOAT2 or AGPAT5 or AGPAT3 or AGPAT2 or MBOAT1 or LCLAT1 or AGPAT1
   Evidence: PMID 16620771
   KEGG R02241 Closed in the default model.

69. MAR00602, EC 3.1.3.4
   H2O + phosphatidate-bile-PC pool → 1,2-diacylglycerol-bile-PC pool + Pi  (cytosol)
   Genes: PLPP1 or LPIN2 or PLPPR2 or PLPPR4 or PLPPR3 or LPIN3 or LPIN1 or PLPP2 or PLPP5 or PLPP3 or PLPP4
   Evidence: PMID 15258914, 17463059
   KEGG R02239 Closed in the default model.

70. MAR00613, EC 2.7.8.11
   CDP-diacylglycerol-LD-PI pool + inositol → CMP + H+ + PI pool  (endoplasmic reticulum)
   Genes: CDIPT
   Evidence: PMID 9370331
   KEGG R01802

71. MAR07591, EC 1.1.1.2
   NADP+ + 1-acylglycerol-3P pool ⇌ acylglycerone-phosphate + H+ + NADPH  (cytosol)
   Genes: AKR1A1
   Evidence: PMID 7669785
   KEGG R02756

72. MAR07594, EC 2.5.1.26
   acylglycerone-phosphate + Hydroxy Alkyl Chain → alkyl-glycerone-3-phosphate + H+ + fatty acid pool  (peroxisome)
   Genes: AGPS
   KEGG R04311; MetaNetX MNXR108801, MNXR95614

73. MAR07612, EC 3.1.1.47
   2-acetyl-1-alkyl-sn-glycero-3-phosphocholine + H2O → 1-organyl-2-lyso-sn-glycero-3-phosphocholine + acetate + H+  (extracellular)
   Genes: PLA2G7
   KEGG R04452; MetaNetX MNXR102323, MNXR108896 Closed in the default model.

74. MAR07755, EC 2.7.1.29
   ATP + glycerone → ADP + DHAP + H+  (extracellular)
   Genes: TKFC
   KEGG R01011; MetaNetX MNXR97361

75. MAR08362, EC 2.3.1.6
   acetylcholine + CoA → acetyl-CoA + choline  (nucleus)
   Genes: CHAT
   Rhea 18824, 18821; KEGG R01023; MetaNetX MNXR96685 Closed in the default model.

76. MAR08421, EC 3.1.1.7, 3.1.1.8
   acetylcholine + H2O → acetate + choline + H+  (extracellular)
   Genes: ACHE or BCHE
   Rhea 17562, 17561; KEGG R01026; MetaNetX MNXR95261 Closed in the default model.

77. MAR08519, EC 3.1.1.47
   2-acetyl-1-alkyl-sn-glycero-3-phosphocholine + H2O → 1-alkyl-2-lysoglycerol-3-phosphocholine + acetate + H+  (extracellular)
   Genes: PLA2G7
   KEGG R04452; MetaNetX MNXR102323 Closed in the default model.

78. MAR08522
   1-radyl-2-acyl-sn-glycero-3-phosphocholine + H2O → 1-alkyl-2-lysoglycerol-3-phosphocholine + H+ + fatty acid pool  (cytosol)
   MetaNetX MNXR102877 Closed in the default model.

79. MAR08521
   1-alkyl-2-lysoglycerol-3-phosphocholine + acetyl-CoA → 2-acetyl-1-alkyl-sn-glycero-3-phosphocholine + CoA  (cytosol)
   Genes: LPCAT2 or LPCAT1 or LPCAT4
   KEGG R03437; MetaNetX MNXR102325 Closed in the default model.

80. MAR07611, EC 3.1.1.47
   2-acetyl-1-alkyl-sn-glycero-3-phosphocholine + H2O → 1-organyl-2-lyso-sn-glycero-3-phosphocholine + acetate + H+  (cytosol)
   Genes: PAFAH1B1 or PAFAH1B3 or PAFAH2 or ASPG or PAFAH1B2
   KEGG R04452; MetaNetX MNXR102323, MNXR108896 Closed in the default model.

81. MAR07613, EC 2.3.1.67
   1-organyl-2-lyso-sn-glycero-3-phosphocholine + acetyl-CoA → 2-acetyl-1-alkyl-sn-glycero-3-phosphocholine + CoA  (cytosol)
   Genes: LPCAT2 or LPCAT1
   KEGG R03437; MetaNetX MNXR102325, MNXR108169 Closed in the default model.

82. MAR08518, EC 3.1.1.47
   2-acetyl-1-alkyl-sn-glycero-3-phosphocholine + H2O → 1-alkyl-2-lysoglycerol-3-phosphocholine + acetate + H+  (cytosol)
   Genes: PAFAH1B1 or PAFAH1B3 or PAFAH2 or ASPG or PAFAH1B2
   KEGG R04452; MetaNetX MNXR102323 Closed in the default model.

83. RE3378C (MAR03824), EC 1.14.14.1
   1-alkyl-2-lysoglycerol-3-phosphocholine + H2O → choline + H+ + 1-Alkyl-Sn-Glycerol 3-Phosphate  (cytosol) Closed in the default model.

84. RE3039C (MAR03382)
   acetyl-CoA + 1-Alkyl-Sn-Glycerol 3-Phosphate ⇌ CoA + 1-Alkyl-2-Acetyl-Sn-Glycerol 3-Phosphate  (cytosol)

85. Alkylacetylglycerophosphatase (MAR03383), EC 3.1.3.59
   H2O + 1-Alkyl-2-Acetyl-Sn-Glycerol 3-Phosphate ⇌ 1-alkyl-2-acetyl-sn-glycerol + Pi  (cytosol)
   Evidence: PMID 8786821

86. MAR08523, EC 3.1.4.4
   H2O + PC-LD pool → choline + H+ + phosphatidate-LD-PC pool  (Golgi apparatus)
   Genes: PLD1 or PLD3 or PLD2 or PLD4
   KEGG R01310; MetaNetX MNXR102408 Closed in the default model.

87. Phosphatidate Cytidylyltransferase (MAR00122), EC 2.7.7.41
   CTP + H+ + phosphatidate-LD-PI pool → PPi + CDP-diacylglycerol-LD-PI pool  (mitochondria)
   Genes: CDS2 or CDS1
   MetaNetX MNXR96563

88. Diacylglycerol Phosphate Kinase (Homo Sapiens) (MAR00141), EC 2.7.1.107
   1,2-diacylglycerol-LD-TAG pool + ATP → ADP + H+ + phosphatidate-LD-TAG pool  (nucleus)
   Genes: DGKZ or DGKI
   MetaNetX MNXR97113 Closed in the default model.

89. Phosphatidylethanolamine N-Methyltransferase (MAR01606), EC 2.1.1.17
   PE-LD pool + 3 SAM → 3 H+ + PC-LD pool + 3 SAH  (endoplasmic reticulum)
   Genes: PEMT
   Evidence: PMID 9989271
   MetaNetX MNXR102503 Closed in the default model.

90. MAR08525, EC 3.1.4.4
   H2O + PC-LD pool → choline + H+ + phosphatidate-LD-PC pool  (endoplasmic reticulum)
   Genes: PLD1 or PLD3 or PLD2 or PLD4
   KEGG R01310; MetaNetX MNXR102408 Closed in the default model.

91. Phosphatidylserine Decarboxylase (MAR01658), EC 4.1.1.65
   H+ + PS-LD pool → CO2 + PE-LD pool  (mitochondria)
   Genes: PISD
   Evidence: PMID 15052331, 9370338
   MetaNetX MNXR103241

92. Phosphatidylethanolamine N-Methyltransferase (MAR01603), EC 2.1.1.17
   PE-LD pool + 3 SAM → 3 H+ + 3 SAH + PC-LD pool  (mitochondria)
   Genes: PEMT
   Evidence: PMID 9989271
   MetaNetX MNXR102503 Closed in the default model.

93. Choline Phosphatase (MAR01586), EC 3.1.4.4
   H2O + PC-LD pool → choline + H+ + phosphatidate-LD-PC pool  (mitochondria)
   Genes: PLD1
   Evidence: PMID 11481335, 8530346
   MetaNetX MNXR102408 Closed in the default model.

94. Alcohol Dehydrogenase (NADP+) (MAR03354), EC 1.1.1.2
   alkyl-glycerone-3-phosphate + H+ + NADPH → NADP+ + 1-Alkyl-Sn-Glycerol 3-Phosphate  (cytosol)
   Genes: AKR1A1
   Evidence: PMID 3615425

Genes: GK5, GK2, GK, GK3, CHPT1, CEPT1, GPD1, GPD1L, GPD2, GPAM, GPAT3, GPAT4, GPAT2, ABHD5, AGPAT4, MBOAT2, AGPAT5, AGPAT3, AGPAT2, MBOAT1, LCLAT1, AGPAT1, CDS2, CDS1, PGS1, CRLS1, PLPP1, LPIN2, PLPPR2, PLPPR4, PLPPR3, LPIN3, LPIN1, PLPP2, PLPP5, PLPP3, PLPP4, CDIPT, SELENOI, PISD, PTDSS2, PTDSS1, PLD1, PLD3, PLD2, PLD4, PLD6, PLA2G10, PLA2G3, PLA2G4C, PLA2G4A, PLA2G2D, PLA2G12A, PLA2G5, PLA2G12B, PLA2G2F, PLA2G4D, PLB1, PLA2G4F, JMJD7-PLA2G4B, PLA2G1B, PLAAT3, PLA2G6, PLA2G2C, PLA2G4E, PLA2G2A, PLA2G2E, PLA2G4B, LPCAT2, LPCAT3, LPCAT1, LPCAT4, LYPLA2, PNPLA6, PLA2G15, LGALS13, CLC, LYPLA1, PNPLA7, PNPLA8, ASPG, CLCF1, LCAT, GPCPD1, CHKB, CHKA, PCYT1B, PCYT1A, CHAT, ACHE, BCHE, ETNK1, ETNK2, PHOSPHO1, PCYT2, PEMT, CYP27A1, AKR1A1, AGPS, PAFAH1B1, PAFAH1B3, PAFAH2, PAFAH1B2, PLA2G7, TKFC, ENPP6, DGKZ, DGKI, PTPMT1